AGORA2 Escherichia coli KTE77: Fluorobenzoate degradation
Organism: Escherichia coli KTE77
3 reactions and 1 gene.

reaction | equation | compartment | EC | gene rule | PMID
3-fluorocyclohexadiene-cis,cis-1,2-diol-1-carboxylate:NAD+oxidoreductase (decarboxylating) | 3-Fluorocyclohexadiene-cis,cis-1,2-diol-1-carboxylate + NAD+ => 3-Fluorocatechol + CO2 + NADH | cytosol | - | WP_000347651.1 | -
4-fluorocyclohexadiene-cis,cis-1,2-diol-1-carboxylate:NAD+oxidoreductase (decarboxylating) | 4-Fluorocyclohexadiene-cis,cis-1,2-diol-1-carboxylate + NAD+ <=> 4-Fluorocatechol + CO2 + NADH | cytosol | - | WP_000347651.1 | -
5-Fluorocyclohexadiene-cis,cis-1,2-diol-1-carboxylate:NAD+oxidoreductase (decarboxylating) | 5-Fluorocyclohexadiene-cis,cis-1,2-diol-1-carboxylate + NAD+ <=> 4-Fluorocatechol + CO2 + NADH | cytosol | - | WP_000347651.1 | -